AGORA2 Staphylococcus aureus M1193: Fructose and mannose metabolism
Organism: Staphylococcus aureus M1193
6 reactions and 6 genes.

- D-Fructose 1-phosphate <-> Dihydroxyacetone phosphate + D-Glyceraldehyde in the cytosol. D-Fructose 1-Phosphate D-Glyceraldehyde-3-Phosphate-Lyase (EC 4.1.2.13), encoded by I893_RS05320.
- ATP + D-Mannose -> ADP + proton + D-Mannose 6-phosphate in the cytosol. Hexokinase (D-Mannose:ATP) (EC 2.7.1.1, 2.7.1.7), no gene assigned.
- D-Mannose 6-phosphate <-> D-Fructose 6-phosphate in the cytosol. Mannose-6-Phosphate Isomerase (EC 5.3.1.8), encoded by I893_RS07860 or I893_RS05410.
- D-Mannitol 1-phosphate + Nicotinamide adenine dinucleotide <-> D-Fructose 6-phosphate + proton + Nicotinamide adenine dinucleotide - reduced in the cytosol. mannitol-1-phosphate 5-dehydrogenase (EC 1.1.1.17), encoded by I893_RS05465.
- D-Mannose 1-phosphate <-> D-Mannose 6-phosphate in the cytosol. Phosphomannomutase (EC 5.4.2.8), encoded by I893_RS07110.
- ATP + D-Fructose -> ADP + D-Fructose 6-phosphate + proton in the cytosol. Hexokinase (D-Fructose:ATP) (EC 2.7.1.1, 2.7.1.4), encoded by I893_RS04885.

Genes: I893_RS05320, I893_RS04885, I893_RS05465, I893_RS07860, I893_RS05410, I893_RS07110